One subsystem of Mergem of Model Exported from COBRA Toolbox translated to bigg (mergem v1.1.0) (felipeg210303/Bacillus_GEMs_Paper), a genome-scale metabolic model of Bacillus subtilis subsp. subtilis str. 168: 3 reactions and 3 genes.
The model file names no subsystems; reactions are grouped by the subsystem or pathway that their identifiers have in BiGG, VMH, KEGG or MetaCyc, so a group may be only a fragment of its pathway.

1. acetolactate decarboxylase, EC 4.1.1.5
   S 2 Acetolactate + H => R Acetoin + CO2  (cytoplasm)
   Genes: alsD [BSU36000]

2. gluconokinase
   ATP + D_Gluconate <=> 6 Phospho D gluconate + ADP + H  (cytoplasm)
   Genes: gntK [BSU40060]

3. hexokinase D glucoseATP
   ATP + D_Glucose => ADP + D Glucose 6 phosphate + H  (cytoplasm)
   Genes: glcK [BSU24850]

Genes: alsD, gntK, glcK

Subsystem: Carbohydrate Metabolism